One subsystem of AGORA 1.03 Vibrio furnissii NCTC 11218, a genome-scale metabolic model of Vibrio furnissii NCTC 11218: 10 reactions and 10 genes.

reaction | equation | compartment | EC | gene rule | PMID
acetyl-CoA C-acyltransferase (butanoyl-CoA) (r) | Acetyl-CoA + Butanoyl-CoA ⇌ 3-Oxohexanoyl-CoA + CoA | cytosol | 2.3.1.16, 2.3.1.9 | g.3645.peg.3934 or (g.3645.peg.2241 or g.3645.peg.2619 or g.3645.peg.1356) or (g.3645.peg.2241 or g.3645.peg.2619 or g.3645.peg.1356) | -
acetyl-CoA C-acyltransferase (hexanoyl-CoA) (r) | Acetyl-CoA + Hexanoyl-CoA (n-C6:0CoA) ⇌ 3-Oxooctanoyl-CoA + CoA | cytosol | 2.3.1.9 | g.3645.peg.3934 or (g.3645.peg.2241 or g.3645.peg.1356 or g.3645.peg.2619) | -
acetyl-CoA C-acyltransferase (octanoyl-CoA) (r) | Acetyl-CoA + Octanoyl-CoA (n-C8:0CoA) ⇌ 3-Oxodecanoyl-CoA + CoA | cytosol | 2.3.1.16, 2.3.1.9 | g.3645.peg.3934 or (g.3645.peg.1356 or g.3645.peg.2619 or g.3645.peg.2241) | -
acetyl-CoA C-acyltransferase (decanoyl-CoA) (r) | Acetyl-CoA + Decanoyl-CoA (n-C10:0CoA) ⇌ 3-Oxododecanoyl-CoA + CoA | cytosol | 2.3.1.9 | g.3645.peg.3934 or (g.3645.peg.2241 or g.3645.peg.2619 or g.3645.peg.1356) | -
acetyl-CoA C-acyltransferase (dodecanoyl-CoA) (r) | Acetyl-CoA + Dodecanoyl-CoA (n-C12:0CoA) ⇌ 3-Oxotetradecanoyl-CoA + CoA | cytosol | 2.3.1.16, 2.3.1.9 | g.3645.peg.3934 or (g.3645.peg.2241 or g.3645.peg.1356 or g.3645.peg.2619) | -
acetyl-CoA C-acyltransferase (tetradecanoyl-CoA) (r) | Acetyl-CoA + Tetradecanoyl-CoA (n-C14:0CoA) ⇌ 3-oxopalmitoyl-CoA(4-) + CoA | cytosol | 2.3.1.155, 2.3.1.16, 2.3.1.9 | g.3645.peg.3934 or (g.3645.peg.2241 or g.3645.peg.1356 or g.3645.peg.2619) | -
Acetyl Coenzyme A Carboxylase | Acetyl-CoA + ATP + Bicarbonate → ADP + H+ + Malonyl-CoA + phosphate | cytosol | 6.4.1.2 | 903510.3.peg.1509 | -
Malonyl Coenzyme A-Acp Transacylase | acyl carrier protein + Malonyl-CoA ⇌ CoA + Malonyl-[acyl-carrier protein] | cytosol | 2.3.1.-, 2.3.1.0, 2.3.1.39 | 903510.3.peg.1509 | -
fatty-acyl-ACP hydrolase | H2O + Octanoyl-ACP (n-C8:0ACP) → acyl carrier protein + H+ + octanoate (n-C8:0) | cytosol | 3.1.2.21 | g.3645.peg.1559 | -
Acetyl Coenzyme A Acp Transacylase | acyl carrier protein + Acetyl-CoA ⇌ Acetyl-ACP + CoA | cytosol | 2.3.1.-, 2.3.1.179, 2.3.1.180 | (g.3645.peg.402 or g.3645.peg.957 or g.3645.peg.2420) and g.3645.peg.177 | -

Genes: g.3645.peg.3934, g.3645.peg.2241, g.3645.peg.2619, g.3645.peg.1356, 903510.3.peg.1509, g.3645.peg.402, g.3645.peg.957, g.3645.peg.2420, g.3645.peg.177, g.3645.peg.1559

Subsystem: Fatty acid oxidation